SRR9222089.asm1 (Gibbons-Lab/2021_microbiome_course_data): Amino acid metabolism: Valine, Leucine and Isoleucine biosynthesis
Organism: an organism or community that the file does not name
3 reactions and 3 genes.
The model file names no subsystems; reactions are grouped by the subsystem or pathway that their identifiers have in BiGG, VMH, KEGG or MetaCyc, so a group may be only a fragment of its pathway.

1. Acetolactate synthase (step 2)
   2-(alpha-Hydroxyethyl)thiamine diphosphate + Pyruvate → (S)-2-Acetolactate + Thiamine diphosphate  (cytosol)
   Genes: k141_349_110 or k141_578_100

2. Ketol-acid reductoisomerase
   (S)-2-Aceto-2-hydroxybutanoate → (R)-3-Hydroxy-3-methyl-2-oxopentanoate  (cytosol)
   Genes: k141_578_103

3. Ketol-acid reductoisomerase, (R)-2,3-Dihydroxy-3-methylpentanoate forming
   (R)-3-Hydroxy-3-methyl-2-oxopentanoate + H+ + Nicotinamide adenine dinucleotide phosphate - reduced → (R)-2,3-Dihydroxy-3-methylpentanoate + Nicotinamide adenine dinucleotide phosphate  (cytosol)
   Genes: k141_578_103